Fatty acid activation (cytosolic) in Homo sapiens (part 4 of 4)
Subsystem of ecModel_batch (SysBioChalmers/EnzymeConstrained_humanModels), a genome-scale metabolic model of Homo sapiens. It holds 720 reactions and 7 genes.

reaction | equation | compartment | EC | gene rule | PMID
HMR_0381_REVNo4: (reversible) (No4) | 0.00023148 prot_P33121 [extracellular] + pmet_HMR_0381_REV [cytosol] => (11Z,14Z,17Z)-eicosatrienoic acid [cytosol] + ATP [cytosol] + CoA [cytosol] | several | - | ACSL1 | -
HMR_0381_REVNo5: (reversible) (No5) | 0.00023148 prot_Q9ULC5 [extracellular] + pmet_HMR_0381_REV [cytosol] => (11Z,14Z,17Z)-eicosatrienoic acid [cytosol] + ATP [cytosol] + CoA [cytosol] | several | - | ACSL5 | -
HMR_0381No2: (No2) | 0.0095785 prot_O95573 [extracellular] + pmet_HMR_0381 [cytosol] => (11Z,14Z,17Z)-eicosatrienoyl-CoA [cytosol] + AMP [cytosol] + PPi [cytosol] | several | - | ACSL3 | -
HMR_0381No3: (No3) | 0.0095785 prot_O14975 [extracellular] + pmet_HMR_0381 [cytosol] => (11Z,14Z,17Z)-eicosatrienoyl-CoA [cytosol] + AMP [cytosol] + PPi [cytosol] | several | - | SLC27A2 | -
HMR_0381No4: (No4) | 0.0095785 prot_P33121 [extracellular] + pmet_HMR_0381 [cytosol] => (11Z,14Z,17Z)-eicosatrienoyl-CoA [cytosol] + AMP [cytosol] + PPi [cytosol] | several | - | ACSL1 | -
HMR_0381No5: (No5) | 0.0095785 prot_Q9ULC5 [extracellular] + pmet_HMR_0381 [cytosol] => (11Z,14Z,17Z)-eicosatrienoyl-CoA [cytosol] + AMP [cytosol] + PPi [cytosol] | several | - | ACSL5 | -
arm_HMR_0385: (arm) | 13,16,19-docosatrienoic acid + ATP + CoA => pmet_HMR_0385 | cytosol | - | ACSL4 or ACSL3 or SLC27A2 or ACSL1 or ACSL5 | -
HMR_0385No1: (No1) | 0.0095785 prot_O60488 [extracellular] + pmet_HMR_0385 [cytosol] => 13,16,19-docosatrienoyl-CoA [cytosol] + AMP [cytosol] + PPi [cytosol] | several | - | ACSL4 | -
arm_HMR_0385_REV: (reversible) (arm) | 13,16,19-docosatrienoyl-CoA + AMP + PPi => pmet_HMR_0385_REV | cytosol | - | ACSL4 or ACSL3 or SLC27A2 or ACSL1 or ACSL5 | -
HMR_0385_REVNo1: (reversible) (No1) | 0.00023148 prot_O60488 [extracellular] + pmet_HMR_0385_REV [cytosol] => 13,16,19-docosatrienoic acid [cytosol] + ATP [cytosol] + CoA [cytosol] | several | - | ACSL4 | -
HMR_0385_REVNo2: (reversible) (No2) | 0.00023148 prot_O95573 [extracellular] + pmet_HMR_0385_REV [cytosol] => 13,16,19-docosatrienoic acid [cytosol] + ATP [cytosol] + CoA [cytosol] | several | - | ACSL3 | -
HMR_0385_REVNo3: (reversible) (No3) | 0.00023148 prot_O14975 [extracellular] + pmet_HMR_0385_REV [cytosol] => 13,16,19-docosatrienoic acid [cytosol] + ATP [cytosol] + CoA [cytosol] | several | - | SLC27A2 | -
HMR_0385_REVNo4: (reversible) (No4) | 0.00023148 prot_P33121 [extracellular] + pmet_HMR_0385_REV [cytosol] => 13,16,19-docosatrienoic acid [cytosol] + ATP [cytosol] + CoA [cytosol] | several | - | ACSL1 | -
HMR_0385_REVNo5: (reversible) (No5) | 0.00023148 prot_Q9ULC5 [extracellular] + pmet_HMR_0385_REV [cytosol] => 13,16,19-docosatrienoic acid [cytosol] + ATP [cytosol] + CoA [cytosol] | several | - | ACSL5 | -
HMR_0385No2: (No2) | 0.0095785 prot_O95573 [extracellular] + pmet_HMR_0385 [cytosol] => 13,16,19-docosatrienoyl-CoA [cytosol] + AMP [cytosol] + PPi [cytosol] | several | - | ACSL3 | -
HMR_0385No3: (No3) | 0.0095785 prot_O14975 [extracellular] + pmet_HMR_0385 [cytosol] => 13,16,19-docosatrienoyl-CoA [cytosol] + AMP [cytosol] + PPi [cytosol] | several | - | SLC27A2 | -
HMR_0385No4: (No4) | 0.0095785 prot_P33121 [extracellular] + pmet_HMR_0385 [cytosol] => 13,16,19-docosatrienoyl-CoA [cytosol] + AMP [cytosol] + PPi [cytosol] | several | - | ACSL1 | -
HMR_0385No5: (No5) | 0.0095785 prot_Q9ULC5 [extracellular] + pmet_HMR_0385 [cytosol] => 13,16,19-docosatrienoyl-CoA [cytosol] + AMP [cytosol] + PPi [cytosol] | several | - | ACSL5 | -
arm_HMR_0389: (arm) | 10,13,16,19-docosatetraenoic acid + ATP + CoA => pmet_HMR_0389 | cytosol | - | ACSL4 or ACSL3 or SLC27A2 or ACSL1 or ACSL5 | -
HMR_0389No1: (No1) | 0.0095785 prot_O60488 [extracellular] + pmet_HMR_0389 [cytosol] => 10,13,16,19-docosatetraenoyl-CoA [cytosol] + AMP [cytosol] + PPi [cytosol] | several | - | ACSL4 | -
arm_HMR_0389_REV: (reversible) (arm) | 10,13,16,19-docosatetraenoyl-CoA + AMP + PPi => pmet_HMR_0389_REV | cytosol | - | ACSL4 or ACSL3 or SLC27A2 or ACSL1 or ACSL5 | -
HMR_0389_REVNo1: (reversible) (No1) | 0.00023148 prot_O60488 [extracellular] + pmet_HMR_0389_REV [cytosol] => 10,13,16,19-docosatetraenoic acid [cytosol] + ATP [cytosol] + CoA [cytosol] | several | - | ACSL4 | -
HMR_0389_REVNo2: (reversible) (No2) | 0.00023148 prot_O95573 [extracellular] + pmet_HMR_0389_REV [cytosol] => 10,13,16,19-docosatetraenoic acid [cytosol] + ATP [cytosol] + CoA [cytosol] | several | - | ACSL3 | -
HMR_0389_REVNo3: (reversible) (No3) | 0.00023148 prot_O14975 [extracellular] + pmet_HMR_0389_REV [cytosol] => 10,13,16,19-docosatetraenoic acid [cytosol] + ATP [cytosol] + CoA [cytosol] | several | - | SLC27A2 | -
HMR_0389_REVNo4: (reversible) (No4) | 0.00023148 prot_P33121 [extracellular] + pmet_HMR_0389_REV [cytosol] => 10,13,16,19-docosatetraenoic acid [cytosol] + ATP [cytosol] + CoA [cytosol] | several | - | ACSL1 | -
HMR_0389_REVNo5: (reversible) (No5) | 0.00023148 prot_Q9ULC5 [extracellular] + pmet_HMR_0389_REV [cytosol] => 10,13,16,19-docosatetraenoic acid [cytosol] + ATP [cytosol] + CoA [cytosol] | several | - | ACSL5 | -
HMR_0389No2: (No2) | 0.0095785 prot_O95573 [extracellular] + pmet_HMR_0389 [cytosol] => 10,13,16,19-docosatetraenoyl-CoA [cytosol] + AMP [cytosol] + PPi [cytosol] | several | - | ACSL3 | -
HMR_0389No3: (No3) | 0.0095785 prot_O14975 [extracellular] + pmet_HMR_0389 [cytosol] => 10,13,16,19-docosatetraenoyl-CoA [cytosol] + AMP [cytosol] + PPi [cytosol] | several | - | SLC27A2 | -
HMR_0389No4: (No4) | 0.0095785 prot_P33121 [extracellular] + pmet_HMR_0389 [cytosol] => 10,13,16,19-docosatetraenoyl-CoA [cytosol] + AMP [cytosol] + PPi [cytosol] | several | - | ACSL1 | -
HMR_0389No5: (No5) | 0.0095785 prot_Q9ULC5 [extracellular] + pmet_HMR_0389 [cytosol] => 10,13,16,19-docosatetraenoyl-CoA [cytosol] + AMP [cytosol] + PPi [cytosol] | several | - | ACSL5 | -
arm_HMR_0393: (arm) | 12,15,18,21-tetracosatetraenoic acid + ATP + CoA => pmet_HMR_0393 | cytosol | - | ACSL4 or ACSL3 or SLC27A2 or ACSL1 or ACSL5 | -
HMR_0393No1: (No1) | 0.0095785 prot_O60488 [extracellular] + pmet_HMR_0393 [cytosol] => 12,15,18,21-tetracosatetraenoyl-CoA [cytosol] + AMP [cytosol] + PPi [cytosol] | several | - | ACSL4 | -
arm_HMR_0393_REV: (reversible) (arm) | 12,15,18,21-tetracosatetraenoyl-CoA + AMP + PPi => pmet_HMR_0393_REV | cytosol | - | ACSL4 or ACSL3 or SLC27A2 or ACSL1 or ACSL5 | -
HMR_0393_REVNo1: (reversible) (No1) | 0.00023148 prot_O60488 [extracellular] + pmet_HMR_0393_REV [cytosol] => 12,15,18,21-tetracosatetraenoic acid [cytosol] + ATP [cytosol] + CoA [cytosol] | several | - | ACSL4 | -
HMR_0393_REVNo2: (reversible) (No2) | 0.00023148 prot_O95573 [extracellular] + pmet_HMR_0393_REV [cytosol] => 12,15,18,21-tetracosatetraenoic acid [cytosol] + ATP [cytosol] + CoA [cytosol] | several | - | ACSL3 | -
HMR_0393_REVNo3: (reversible) (No3) | 0.00023148 prot_O14975 [extracellular] + pmet_HMR_0393_REV [cytosol] => 12,15,18,21-tetracosatetraenoic acid [cytosol] + ATP [cytosol] + CoA [cytosol] | several | - | SLC27A2 | -
HMR_0393_REVNo4: (reversible) (No4) | 0.00023148 prot_P33121 [extracellular] + pmet_HMR_0393_REV [cytosol] => 12,15,18,21-tetracosatetraenoic acid [cytosol] + ATP [cytosol] + CoA [cytosol] | several | - | ACSL1 | -
HMR_0393_REVNo5: (reversible) (No5) | 0.00023148 prot_Q9ULC5 [extracellular] + pmet_HMR_0393_REV [cytosol] => 12,15,18,21-tetracosatetraenoic acid [cytosol] + ATP [cytosol] + CoA [cytosol] | several | - | ACSL5 | -
HMR_0393No2: (No2) | 0.0095785 prot_O95573 [extracellular] + pmet_HMR_0393 [cytosol] => 12,15,18,21-tetracosatetraenoyl-CoA [cytosol] + AMP [cytosol] + PPi [cytosol] | several | - | ACSL3 | -
HMR_0393No3: (No3) | 0.0095785 prot_O14975 [extracellular] + pmet_HMR_0393 [cytosol] => 12,15,18,21-tetracosatetraenoyl-CoA [cytosol] + AMP [cytosol] + PPi [cytosol] | several | - | SLC27A2 | -
HMR_0393No4: (No4) | 0.0095785 prot_P33121 [extracellular] + pmet_HMR_0393 [cytosol] => 12,15,18,21-tetracosatetraenoyl-CoA [cytosol] + AMP [cytosol] + PPi [cytosol] | several | - | ACSL1 | -
HMR_0393No5: (No5) | 0.0095785 prot_Q9ULC5 [extracellular] + pmet_HMR_0393 [cytosol] => 12,15,18,21-tetracosatetraenoyl-CoA [cytosol] + AMP [cytosol] + PPi [cytosol] | several | - | ACSL5 | -
arm_HMR_0397: (arm) | AMP + linoleoyl-CoA + PPi => pmet_HMR_0397 | cytosol | - | ACSL4 or ACSL3 or SLC27A2 or ACSL1 or ACSL5 | -
HMR_0397No1: (No1) | 0.00023148 prot_O60488 [extracellular] + pmet_HMR_0397 [cytosol] => ATP [cytosol] + CoA [cytosol] + linoleate [cytosol] | several | - | ACSL4 | -
arm_HMR_0397_REV: (reversible) (arm) | ATP + CoA + linoleate => pmet_HMR_0397_REV | cytosol | - | ACSL4 or ACSL3 or SLC27A2 or ACSL1 or ACSL5 | -
HMR_0397_REVNo1: (reversible) (No1) | 0.0095785 prot_O60488 [extracellular] + pmet_HMR_0397_REV [cytosol] => AMP [cytosol] + linoleoyl-CoA [cytosol] + PPi [cytosol] | several | - | ACSL4 | -
HMR_0397_REVNo2: (reversible) (No2) | 0.0095785 prot_O95573 [extracellular] + pmet_HMR_0397_REV [cytosol] => AMP [cytosol] + linoleoyl-CoA [cytosol] + PPi [cytosol] | several | - | ACSL3 | -
HMR_0397_REVNo3: (reversible) (No3) | 0.0095785 prot_O14975 [extracellular] + pmet_HMR_0397_REV [cytosol] => AMP [cytosol] + linoleoyl-CoA [cytosol] + PPi [cytosol] | several | - | SLC27A2 | -
HMR_0397_REVNo4: (reversible) (No4) | 0.0095785 prot_P33121 [extracellular] + pmet_HMR_0397_REV [cytosol] => AMP [cytosol] + linoleoyl-CoA [cytosol] + PPi [cytosol] | several | - | ACSL1 | -
HMR_0397_REVNo5: (reversible) (No5) | 0.0095785 prot_Q9ULC5 [extracellular] + pmet_HMR_0397_REV [cytosol] => AMP [cytosol] + linoleoyl-CoA [cytosol] + PPi [cytosol] | several | - | ACSL5 | -
HMR_0397No2: (No2) | 0.00023148 prot_O95573 [extracellular] + pmet_HMR_0397 [cytosol] => ATP [cytosol] + CoA [cytosol] + linoleate [cytosol] | several | - | ACSL3 | -
HMR_0397No3: (No3) | 0.00023148 prot_O14975 [extracellular] + pmet_HMR_0397 [cytosol] => ATP [cytosol] + CoA [cytosol] + linoleate [cytosol] | several | - | SLC27A2 | -
HMR_0397No4: (No4) | 0.00023148 prot_P33121 [extracellular] + pmet_HMR_0397 [cytosol] => ATP [cytosol] + CoA [cytosol] + linoleate [cytosol] | several | - | ACSL1 | -
HMR_0397No5: (No5) | 0.00023148 prot_Q9ULC5 [extracellular] + pmet_HMR_0397 [cytosol] => ATP [cytosol] + CoA [cytosol] + linoleate [cytosol] | several | - | ACSL5 | -
arm_HMR_0401: (arm) | AMP + gamma-linolenoyl-CoA + PPi => pmet_HMR_0401 | cytosol | - | ACSL4 or ACSL3 or SLC27A2 or ACSL1 or ACSL5 | -
HMR_0401No1: (No1) | 0.00023148 prot_O60488 [extracellular] + pmet_HMR_0401 [cytosol] => ATP [cytosol] + CoA [cytosol] + gamma-linolenate [cytosol] | several | - | ACSL4 | -
arm_HMR_0401_REV: (reversible) (arm) | ATP + CoA + gamma-linolenate => pmet_HMR_0401_REV | cytosol | - | ACSL4 or ACSL3 or SLC27A2 or ACSL1 or ACSL5 | -
HMR_0401_REVNo1: (reversible) (No1) | 0.0095785 prot_O60488 [extracellular] + pmet_HMR_0401_REV [cytosol] => AMP [cytosol] + gamma-linolenoyl-CoA [cytosol] + PPi [cytosol] | several | - | ACSL4 | -
HMR_0401_REVNo2: (reversible) (No2) | 0.0095785 prot_O95573 [extracellular] + pmet_HMR_0401_REV [cytosol] => AMP [cytosol] + gamma-linolenoyl-CoA [cytosol] + PPi [cytosol] | several | - | ACSL3 | -
HMR_0401_REVNo3: (reversible) (No3) | 0.0095785 prot_O14975 [extracellular] + pmet_HMR_0401_REV [cytosol] => AMP [cytosol] + gamma-linolenoyl-CoA [cytosol] + PPi [cytosol] | several | - | SLC27A2 | -
HMR_0401_REVNo4: (reversible) (No4) | 0.0095785 prot_P33121 [extracellular] + pmet_HMR_0401_REV [cytosol] => AMP [cytosol] + gamma-linolenoyl-CoA [cytosol] + PPi [cytosol] | several | - | ACSL1 | -
HMR_0401_REVNo5: (reversible) (No5) | 0.0095785 prot_Q9ULC5 [extracellular] + pmet_HMR_0401_REV [cytosol] => AMP [cytosol] + gamma-linolenoyl-CoA [cytosol] + PPi [cytosol] | several | - | ACSL5 | -
HMR_0401No2: (No2) | 0.00023148 prot_O95573 [extracellular] + pmet_HMR_0401 [cytosol] => ATP [cytosol] + CoA [cytosol] + gamma-linolenate [cytosol] | several | - | ACSL3 | -
HMR_0401No3: (No3) | 0.00023148 prot_O14975 [extracellular] + pmet_HMR_0401 [cytosol] => ATP [cytosol] + CoA [cytosol] + gamma-linolenate [cytosol] | several | - | SLC27A2 | -
HMR_0401No4: (No4) | 0.00023148 prot_P33121 [extracellular] + pmet_HMR_0401 [cytosol] => ATP [cytosol] + CoA [cytosol] + gamma-linolenate [cytosol] | several | - | ACSL1 | -
HMR_0401No5: (No5) | 0.00023148 prot_Q9ULC5 [extracellular] + pmet_HMR_0401 [cytosol] => ATP [cytosol] + CoA [cytosol] + gamma-linolenate [cytosol] | several | - | ACSL5 | -
arm_HMR_0405: (arm) | AMP + dihomo-gamma-linolenoyl-CoA + PPi => pmet_HMR_0405 | cytosol | - | ACSL4 or ACSL3 or SLC27A2 or ACSL1 or ACSL5 | -
HMR_0405No1: (No1) | 0.00023148 prot_O60488 [extracellular] + pmet_HMR_0405 [cytosol] => ATP [cytosol] + CoA [cytosol] + dihomo-gamma-linolenate [cytosol] | several | - | ACSL4 | -
arm_HMR_0405_REV: (reversible) (arm) | ATP + CoA + dihomo-gamma-linolenate => pmet_HMR_0405_REV | cytosol | - | ACSL4 or ACSL3 or SLC27A2 or ACSL1 or ACSL5 | -
HMR_0405_REVNo1: (reversible) (No1) | 0.0095785 prot_O60488 [extracellular] + pmet_HMR_0405_REV [cytosol] => AMP [cytosol] + dihomo-gamma-linolenoyl-CoA [cytosol] + PPi [cytosol] | several | - | ACSL4 | -
HMR_0405_REVNo2: (reversible) (No2) | 0.0095785 prot_O95573 [extracellular] + pmet_HMR_0405_REV [cytosol] => AMP [cytosol] + dihomo-gamma-linolenoyl-CoA [cytosol] + PPi [cytosol] | several | - | ACSL3 | -
HMR_0405_REVNo3: (reversible) (No3) | 0.0095785 prot_O14975 [extracellular] + pmet_HMR_0405_REV [cytosol] => AMP [cytosol] + dihomo-gamma-linolenoyl-CoA [cytosol] + PPi [cytosol] | several | - | SLC27A2 | -
HMR_0405_REVNo4: (reversible) (No4) | 0.0095785 prot_P33121 [extracellular] + pmet_HMR_0405_REV [cytosol] => AMP [cytosol] + dihomo-gamma-linolenoyl-CoA [cytosol] + PPi [cytosol] | several | - | ACSL1 | -
HMR_0405_REVNo5: (reversible) (No5) | 0.0095785 prot_Q9ULC5 [extracellular] + pmet_HMR_0405_REV [cytosol] => AMP [cytosol] + dihomo-gamma-linolenoyl-CoA [cytosol] + PPi [cytosol] | several | - | ACSL5 | -
HMR_0405No2: (No2) | 0.00023148 prot_O95573 [extracellular] + pmet_HMR_0405 [cytosol] => ATP [cytosol] + CoA [cytosol] + dihomo-gamma-linolenate [cytosol] | several | - | ACSL3 | -
HMR_0405No3: (No3) | 0.00023148 prot_O14975 [extracellular] + pmet_HMR_0405 [cytosol] => ATP [cytosol] + CoA [cytosol] + dihomo-gamma-linolenate [cytosol] | several | - | SLC27A2 | -
HMR_0405No4: (No4) | 0.00023148 prot_P33121 [extracellular] + pmet_HMR_0405 [cytosol] => ATP [cytosol] + CoA [cytosol] + dihomo-gamma-linolenate [cytosol] | several | - | ACSL1 | -
HMR_0405No5: (No5) | 0.00023148 prot_Q9ULC5 [extracellular] + pmet_HMR_0405 [cytosol] => ATP [cytosol] + CoA [cytosol] + dihomo-gamma-linolenate [cytosol] | several | - | ACSL5 | -
arm_HMR_0409: (arm) | AMP + arachidonyl-CoA + PPi => pmet_HMR_0409 | cytosol | - | ACSL4 or ACSL3 or SLC27A2 or ACSL1 or ACSL5 | -
HMR_0409No1: (No1) | 0.00023148 prot_O60488 [extracellular] + pmet_HMR_0409 [cytosol] => arachidonate [cytosol] + ATP [cytosol] + CoA [cytosol] | several | - | ACSL4 | -
arm_HMR_0409_REV: (reversible) (arm) | arachidonate + ATP + CoA => pmet_HMR_0409_REV | cytosol | - | ACSL4 or ACSL3 or SLC27A2 or ACSL1 or ACSL5 | -
HMR_0409_REVNo1: (reversible) (No1) | 0.0095785 prot_O60488 [extracellular] + pmet_HMR_0409_REV [cytosol] => AMP [cytosol] + arachidonyl-CoA [cytosol] + PPi [cytosol] | several | - | ACSL4 | -
HMR_0409_REVNo2: (reversible) (No2) | 0.0095785 prot_O95573 [extracellular] + pmet_HMR_0409_REV [cytosol] => AMP [cytosol] + arachidonyl-CoA [cytosol] + PPi [cytosol] | several | - | ACSL3 | -
HMR_0409_REVNo3: (reversible) (No3) | 0.0095785 prot_O14975 [extracellular] + pmet_HMR_0409_REV [cytosol] => AMP [cytosol] + arachidonyl-CoA [cytosol] + PPi [cytosol] | several | - | SLC27A2 | -
HMR_0409_REVNo4: (reversible) (No4) | 0.0095785 prot_P33121 [extracellular] + pmet_HMR_0409_REV [cytosol] => AMP [cytosol] + arachidonyl-CoA [cytosol] + PPi [cytosol] | several | - | ACSL1 | -
HMR_0409_REVNo5: (reversible) (No5) | 0.0095785 prot_Q9ULC5 [extracellular] + pmet_HMR_0409_REV [cytosol] => AMP [cytosol] + arachidonyl-CoA [cytosol] + PPi [cytosol] | several | - | ACSL5 | -
HMR_0409No2: (No2) | 0.00023148 prot_O95573 [extracellular] + pmet_HMR_0409 [cytosol] => arachidonate [cytosol] + ATP [cytosol] + CoA [cytosol] | several | - | ACSL3 | -
HMR_0409No3: (No3) | 0.00023148 prot_O14975 [extracellular] + pmet_HMR_0409 [cytosol] => arachidonate [cytosol] + ATP [cytosol] + CoA [cytosol] | several | - | SLC27A2 | -
HMR_0409No4: (No4) | 0.00023148 prot_P33121 [extracellular] + pmet_HMR_0409 [cytosol] => arachidonate [cytosol] + ATP [cytosol] + CoA [cytosol] | several | - | ACSL1 | -
HMR_0409No5: (No5) | 0.00023148 prot_Q9ULC5 [extracellular] + pmet_HMR_0409 [cytosol] => arachidonate [cytosol] + ATP [cytosol] + CoA [cytosol] | several | - | ACSL5 | -
arm_HMR_0413: (arm) | (7Z,10Z,13Z,16Z)-docosatetraenoyl-CoA + AMP + PPi => pmet_HMR_0413 | cytosol | - | ACSL4 or ACSL3 or SLC27A2 or ACSL1 or ACSL5 | -
HMR_0413No1: (No1) | 0.00023148 prot_O60488 [extracellular] + pmet_HMR_0413 [cytosol] => adrenic acid [cytosol] + ATP [cytosol] + CoA [cytosol] | several | - | ACSL4 | -
arm_HMR_0413_REV: (reversible) (arm) | adrenic acid + ATP + CoA => pmet_HMR_0413_REV | cytosol | - | ACSL4 or ACSL3 or SLC27A2 or ACSL1 or ACSL5 | -
HMR_0413_REVNo1: (reversible) (No1) | 0.0095785 prot_O60488 [extracellular] + pmet_HMR_0413_REV [cytosol] => (7Z,10Z,13Z,16Z)-docosatetraenoyl-CoA [cytosol] + AMP [cytosol] + PPi [cytosol] | several | - | ACSL4 | -
HMR_0413_REVNo2: (reversible) (No2) | 0.0095785 prot_O95573 [extracellular] + pmet_HMR_0413_REV [cytosol] => (7Z,10Z,13Z,16Z)-docosatetraenoyl-CoA [cytosol] + AMP [cytosol] + PPi [cytosol] | several | - | ACSL3 | -
HMR_0413_REVNo3: (reversible) (No3) | 0.0095785 prot_O14975 [extracellular] + pmet_HMR_0413_REV [cytosol] => (7Z,10Z,13Z,16Z)-docosatetraenoyl-CoA [cytosol] + AMP [cytosol] + PPi [cytosol] | several | - | SLC27A2 | -
HMR_0413_REVNo4: (reversible) (No4) | 0.0095785 prot_P33121 [extracellular] + pmet_HMR_0413_REV [cytosol] => (7Z,10Z,13Z,16Z)-docosatetraenoyl-CoA [cytosol] + AMP [cytosol] + PPi [cytosol] | several | - | ACSL1 | -
HMR_0413_REVNo5: (reversible) (No5) | 0.0095785 prot_Q9ULC5 [extracellular] + pmet_HMR_0413_REV [cytosol] => (7Z,10Z,13Z,16Z)-docosatetraenoyl-CoA [cytosol] + AMP [cytosol] + PPi [cytosol] | several | - | ACSL5 | -
HMR_0413No2: (No2) | 0.00023148 prot_O95573 [extracellular] + pmet_HMR_0413 [cytosol] => adrenic acid [cytosol] + ATP [cytosol] + CoA [cytosol] | several | - | ACSL3 | -
HMR_0413No3: (No3) | 0.00023148 prot_O14975 [extracellular] + pmet_HMR_0413 [cytosol] => adrenic acid [cytosol] + ATP [cytosol] + CoA [cytosol] | several | - | SLC27A2 | -
HMR_0413No4: (No4) | 0.00023148 prot_P33121 [extracellular] + pmet_HMR_0413 [cytosol] => adrenic acid [cytosol] + ATP [cytosol] + CoA [cytosol] | several | - | ACSL1 | -
HMR_0413No5: (No5) | 0.00023148 prot_Q9ULC5 [extracellular] + pmet_HMR_0413 [cytosol] => adrenic acid [cytosol] + ATP [cytosol] + CoA [cytosol] | several | - | ACSL5 | -
arm_HMR_0417: (arm) | (9Z,12Z,15Z,18Z)-TTA + ATP + CoA => pmet_HMR_0417 | cytosol | - | ACSL4 or ACSL3 or SLC27A2 or ACSL1 or ACSL5 | -
HMR_0417No1: (No1) | 0.0095785 prot_O60488 [extracellular] + pmet_HMR_0417 [cytosol] => (9Z,12Z,15Z,18Z)-tetracosatetraenoyl-CoA [cytosol] + AMP [cytosol] + PPi [cytosol] | several | - | ACSL4 | -
arm_HMR_0417_REV: (reversible) (arm) | (9Z,12Z,15Z,18Z)-tetracosatetraenoyl-CoA + AMP + PPi => pmet_HMR_0417_REV | cytosol | - | ACSL4 or ACSL3 or SLC27A2 or ACSL1 or ACSL5 | -
HMR_0417_REVNo1: (reversible) (No1) | 0.00023148 prot_O60488 [extracellular] + pmet_HMR_0417_REV [cytosol] => (9Z,12Z,15Z,18Z)-TTA [cytosol] + ATP [cytosol] + CoA [cytosol] | several | - | ACSL4 | -
HMR_0417_REVNo2: (reversible) (No2) | 0.00023148 prot_O95573 [extracellular] + pmet_HMR_0417_REV [cytosol] => (9Z,12Z,15Z,18Z)-TTA [cytosol] + ATP [cytosol] + CoA [cytosol] | several | - | ACSL3 | -
HMR_0417_REVNo3: (reversible) (No3) | 0.00023148 prot_O14975 [extracellular] + pmet_HMR_0417_REV [cytosol] => (9Z,12Z,15Z,18Z)-TTA [cytosol] + ATP [cytosol] + CoA [cytosol] | several | - | SLC27A2 | -
HMR_0417_REVNo4: (reversible) (No4) | 0.00023148 prot_P33121 [extracellular] + pmet_HMR_0417_REV [cytosol] => (9Z,12Z,15Z,18Z)-TTA [cytosol] + ATP [cytosol] + CoA [cytosol] | several | - | ACSL1 | -
HMR_0417_REVNo5: (reversible) (No5) | 0.00023148 prot_Q9ULC5 [extracellular] + pmet_HMR_0417_REV [cytosol] => (9Z,12Z,15Z,18Z)-TTA [cytosol] + ATP [cytosol] + CoA [cytosol] | several | - | ACSL5 | -
HMR_0417No2: (No2) | 0.0095785 prot_O95573 [extracellular] + pmet_HMR_0417 [cytosol] => (9Z,12Z,15Z,18Z)-tetracosatetraenoyl-CoA [cytosol] + AMP [cytosol] + PPi [cytosol] | several | - | ACSL3 | -
HMR_0417No3: (No3) | 0.0095785 prot_O14975 [extracellular] + pmet_HMR_0417 [cytosol] => (9Z,12Z,15Z,18Z)-tetracosatetraenoyl-CoA [cytosol] + AMP [cytosol] + PPi [cytosol] | several | - | SLC27A2 | -
HMR_0417No4: (No4) | 0.0095785 prot_P33121 [extracellular] + pmet_HMR_0417 [cytosol] => (9Z,12Z,15Z,18Z)-tetracosatetraenoyl-CoA [cytosol] + AMP [cytosol] + PPi [cytosol] | several | - | ACSL1 | -
HMR_0417No5: (No5) | 0.0095785 prot_Q9ULC5 [extracellular] + pmet_HMR_0417 [cytosol] => (9Z,12Z,15Z,18Z)-tetracosatetraenoyl-CoA [cytosol] + AMP [cytosol] + PPi [cytosol] | several | - | ACSL5 | -
arm_HMR_0421: (arm) | (6Z,9Z,12Z,15Z,18Z)-TPA + ATP + CoA => pmet_HMR_0421 | cytosol | - | ACSL4 or ACSL3 or SLC27A2 or ACSL1 or ACSL5 | -
HMR_0421No1: (No1) | 0.0095785 prot_O60488 [extracellular] + pmet_HMR_0421 [cytosol] => (6Z,9Z,12Z,15Z,18Z)-tetracosapentaenoyl-CoA [cytosol] + AMP [cytosol] + PPi [cytosol] | several | - | ACSL4 | -
arm_HMR_0421_REV: (reversible) (arm) | (6Z,9Z,12Z,15Z,18Z)-tetracosapentaenoyl-CoA + AMP + PPi => pmet_HMR_0421_REV | cytosol | - | ACSL4 or ACSL3 or SLC27A2 or ACSL1 or ACSL5 | -
HMR_0421_REVNo1: (reversible) (No1) | 0.00023148 prot_O60488 [extracellular] + pmet_HMR_0421_REV [cytosol] => (6Z,9Z,12Z,15Z,18Z)-TPA [cytosol] + ATP [cytosol] + CoA [cytosol] | several | - | ACSL4 | -
HMR_0421_REVNo2: (reversible) (No2) | 0.00023148 prot_O95573 [extracellular] + pmet_HMR_0421_REV [cytosol] => (6Z,9Z,12Z,15Z,18Z)-TPA [cytosol] + ATP [cytosol] + CoA [cytosol] | several | - | ACSL3 | -
HMR_0421_REVNo3: (reversible) (No3) | 0.00023148 prot_O14975 [extracellular] + pmet_HMR_0421_REV [cytosol] => (6Z,9Z,12Z,15Z,18Z)-TPA [cytosol] + ATP [cytosol] + CoA [cytosol] | several | - | SLC27A2 | -
HMR_0421_REVNo4: (reversible) (No4) | 0.00023148 prot_P33121 [extracellular] + pmet_HMR_0421_REV [cytosol] => (6Z,9Z,12Z,15Z,18Z)-TPA [cytosol] + ATP [cytosol] + CoA [cytosol] | several | - | ACSL1 | -
HMR_0421_REVNo5: (reversible) (No5) | 0.00023148 prot_Q9ULC5 [extracellular] + pmet_HMR_0421_REV [cytosol] => (6Z,9Z,12Z,15Z,18Z)-TPA [cytosol] + ATP [cytosol] + CoA [cytosol] | several | - | ACSL5 | -
HMR_0421No2: (No2) | 0.0095785 prot_O95573 [extracellular] + pmet_HMR_0421 [cytosol] => (6Z,9Z,12Z,15Z,18Z)-tetracosapentaenoyl-CoA [cytosol] + AMP [cytosol] + PPi [cytosol] | several | - | ACSL3 | -
HMR_0421No3: (No3) | 0.0095785 prot_O14975 [extracellular] + pmet_HMR_0421 [cytosol] => (6Z,9Z,12Z,15Z,18Z)-tetracosapentaenoyl-CoA [cytosol] + AMP [cytosol] + PPi [cytosol] | several | - | SLC27A2 | -
HMR_0421No4: (No4) | 0.0095785 prot_P33121 [extracellular] + pmet_HMR_0421 [cytosol] => (6Z,9Z,12Z,15Z,18Z)-tetracosapentaenoyl-CoA [cytosol] + AMP [cytosol] + PPi [cytosol] | several | - | ACSL1 | -
HMR_0421No5: (No5) | 0.0095785 prot_Q9ULC5 [extracellular] + pmet_HMR_0421 [cytosol] => (6Z,9Z,12Z,15Z,18Z)-tetracosapentaenoyl-CoA [cytosol] + AMP [cytosol] + PPi [cytosol] | several | - | ACSL5 | -
arm_HMR_0425: (arm) | (4Z,7Z,10Z,13Z,16Z)-DPA + ATP + CoA => pmet_HMR_0425 | cytosol | - | ACSL4 or ACSL3 or SLC27A2 or ACSL1 or ACSL5 | -
HMR_0425No1: (No1) | 0.0095785 prot_O60488 [extracellular] + pmet_HMR_0425 [cytosol] => (4Z,7Z,10Z,13Z,16Z)-docosapentaenoyl-CoA [cytosol] + AMP [cytosol] + PPi [cytosol] | several | - | ACSL4 | -
arm_HMR_0425_REV: (reversible) (arm) | (4Z,7Z,10Z,13Z,16Z)-docosapentaenoyl-CoA + AMP + PPi => pmet_HMR_0425_REV | cytosol | - | ACSL4 or ACSL3 or SLC27A2 or ACSL1 or ACSL5 | -
HMR_0425_REVNo1: (reversible) (No1) | 0.00023148 prot_O60488 [extracellular] + pmet_HMR_0425_REV [cytosol] => (4Z,7Z,10Z,13Z,16Z)-DPA [cytosol] + ATP [cytosol] + CoA [cytosol] | several | - | ACSL4 | -
HMR_0425_REVNo2: (reversible) (No2) | 0.00023148 prot_O95573 [extracellular] + pmet_HMR_0425_REV [cytosol] => (4Z,7Z,10Z,13Z,16Z)-DPA [cytosol] + ATP [cytosol] + CoA [cytosol] | several | - | ACSL3 | -
HMR_0425_REVNo3: (reversible) (No3) | 0.00023148 prot_O14975 [extracellular] + pmet_HMR_0425_REV [cytosol] => (4Z,7Z,10Z,13Z,16Z)-DPA [cytosol] + ATP [cytosol] + CoA [cytosol] | several | - | SLC27A2 | -
HMR_0425_REVNo4: (reversible) (No4) | 0.00023148 prot_P33121 [extracellular] + pmet_HMR_0425_REV [cytosol] => (4Z,7Z,10Z,13Z,16Z)-DPA [cytosol] + ATP [cytosol] + CoA [cytosol] | several | - | ACSL1 | -
HMR_0425_REVNo5: (reversible) (No5) | 0.00023148 prot_Q9ULC5 [extracellular] + pmet_HMR_0425_REV [cytosol] => (4Z,7Z,10Z,13Z,16Z)-DPA [cytosol] + ATP [cytosol] + CoA [cytosol] | several | - | ACSL5 | -
HMR_0425No2: (No2) | 0.0095785 prot_O95573 [extracellular] + pmet_HMR_0425 [cytosol] => (4Z,7Z,10Z,13Z,16Z)-docosapentaenoyl-CoA [cytosol] + AMP [cytosol] + PPi [cytosol] | several | - | ACSL3 | -
HMR_0425No3: (No3) | 0.0095785 prot_O14975 [extracellular] + pmet_HMR_0425 [cytosol] => (4Z,7Z,10Z,13Z,16Z)-docosapentaenoyl-CoA [cytosol] + AMP [cytosol] + PPi [cytosol] | several | - | SLC27A2 | -
HMR_0425No4: (No4) | 0.0095785 prot_P33121 [extracellular] + pmet_HMR_0425 [cytosol] => (4Z,7Z,10Z,13Z,16Z)-docosapentaenoyl-CoA [cytosol] + AMP [cytosol] + PPi [cytosol] | several | - | ACSL1 | -
HMR_0425No5: (No5) | 0.0095785 prot_Q9ULC5 [extracellular] + pmet_HMR_0425 [cytosol] => (4Z,7Z,10Z,13Z,16Z)-docosapentaenoyl-CoA [cytosol] + AMP [cytosol] + PPi [cytosol] | several | - | ACSL5 | -
arm_HMR_0429: (arm) | (11Z,14Z)-eicosadienoic acid + ATP + CoA => pmet_HMR_0429 | cytosol | - | ACSL4 or ACSL3 or SLC27A2 or ACSL1 or ACSL5 | -
HMR_0429No1: (No1) | 0.0095785 prot_O60488 [extracellular] + pmet_HMR_0429 [cytosol] => (11Z,14Z)-eicosadienoyl-CoA [cytosol] + AMP [cytosol] + PPi [cytosol] | several | - | ACSL4 | -
arm_HMR_0429_REV: (reversible) (arm) | (11Z,14Z)-eicosadienoyl-CoA + AMP + PPi => pmet_HMR_0429_REV | cytosol | - | ACSL4 or ACSL3 or SLC27A2 or ACSL1 or ACSL5 | -
HMR_0429_REVNo1: (reversible) (No1) | 0.00023148 prot_O60488 [extracellular] + pmet_HMR_0429_REV [cytosol] => (11Z,14Z)-eicosadienoic acid [cytosol] + ATP [cytosol] + CoA [cytosol] | several | - | ACSL4 | -
HMR_0429_REVNo2: (reversible) (No2) | 0.00023148 prot_O95573 [extracellular] + pmet_HMR_0429_REV [cytosol] => (11Z,14Z)-eicosadienoic acid [cytosol] + ATP [cytosol] + CoA [cytosol] | several | - | ACSL3 | -
HMR_0429_REVNo3: (reversible) (No3) | 0.00023148 prot_O14975 [extracellular] + pmet_HMR_0429_REV [cytosol] => (11Z,14Z)-eicosadienoic acid [cytosol] + ATP [cytosol] + CoA [cytosol] | several | - | SLC27A2 | -
HMR_0429_REVNo4: (reversible) (No4) | 0.00023148 prot_P33121 [extracellular] + pmet_HMR_0429_REV [cytosol] => (11Z,14Z)-eicosadienoic acid [cytosol] + ATP [cytosol] + CoA [cytosol] | several | - | ACSL1 | -
HMR_0429_REVNo5: (reversible) (No5) | 0.00023148 prot_Q9ULC5 [extracellular] + pmet_HMR_0429_REV [cytosol] => (11Z,14Z)-eicosadienoic acid [cytosol] + ATP [cytosol] + CoA [cytosol] | several | - | ACSL5 | -
HMR_0429No2: (No2) | 0.0095785 prot_O95573 [extracellular] + pmet_HMR_0429 [cytosol] => (11Z,14Z)-eicosadienoyl-CoA [cytosol] + AMP [cytosol] + PPi [cytosol] | several | - | ACSL3 | -
HMR_0429No3: (No3) | 0.0095785 prot_O14975 [extracellular] + pmet_HMR_0429 [cytosol] => (11Z,14Z)-eicosadienoyl-CoA [cytosol] + AMP [cytosol] + PPi [cytosol] | several | - | SLC27A2 | -
HMR_0429No4: (No4) | 0.0095785 prot_P33121 [extracellular] + pmet_HMR_0429 [cytosol] => (11Z,14Z)-eicosadienoyl-CoA [cytosol] + AMP [cytosol] + PPi [cytosol] | several | - | ACSL1 | -
HMR_0429No5: (No5) | 0.0095785 prot_Q9ULC5 [extracellular] + pmet_HMR_0429 [cytosol] => (11Z,14Z)-eicosadienoyl-CoA [cytosol] + AMP [cytosol] + PPi [cytosol] | several | - | ACSL5 | -
arm_HMR_0433: (arm) | (13Z,16Z)-docosadienoic acid + ATP + CoA => pmet_HMR_0433 | cytosol | - | ACSL4 or ACSL3 or SLC27A2 or ACSL1 or ACSL5 | -
HMR_0433No1: (No1) | 0.0095785 prot_O60488 [extracellular] + pmet_HMR_0433 [cytosol] => (13Z,16Z)-docosadienoyl-CoA [cytosol] + AMP [cytosol] + PPi [cytosol] | several | - | ACSL4 | -
arm_HMR_0433_REV: (reversible) (arm) | (13Z,16Z)-docosadienoyl-CoA + AMP + PPi => pmet_HMR_0433_REV | cytosol | - | ACSL4 or ACSL3 or SLC27A2 or ACSL1 or ACSL5 | -
HMR_0433_REVNo1: (reversible) (No1) | 0.00023148 prot_O60488 [extracellular] + pmet_HMR_0433_REV [cytosol] => (13Z,16Z)-docosadienoic acid [cytosol] + ATP [cytosol] + CoA [cytosol] | several | - | ACSL4 | -
HMR_0433_REVNo2: (reversible) (No2) | 0.00023148 prot_O95573 [extracellular] + pmet_HMR_0433_REV [cytosol] => (13Z,16Z)-docosadienoic acid [cytosol] + ATP [cytosol] + CoA [cytosol] | several | - | ACSL3 | -
HMR_0433_REVNo3: (reversible) (No3) | 0.00023148 prot_O14975 [extracellular] + pmet_HMR_0433_REV [cytosol] => (13Z,16Z)-docosadienoic acid [cytosol] + ATP [cytosol] + CoA [cytosol] | several | - | SLC27A2 | -
HMR_0433_REVNo4: (reversible) (No4) | 0.00023148 prot_P33121 [extracellular] + pmet_HMR_0433_REV [cytosol] => (13Z,16Z)-docosadienoic acid [cytosol] + ATP [cytosol] + CoA [cytosol] | several | - | ACSL1 | -
HMR_0433_REVNo5: (reversible) (No5) | 0.00023148 prot_Q9ULC5 [extracellular] + pmet_HMR_0433_REV [cytosol] => (13Z,16Z)-docosadienoic acid [cytosol] + ATP [cytosol] + CoA [cytosol] | several | - | ACSL5 | -
HMR_0433No2: (No2) | 0.0095785 prot_O95573 [extracellular] + pmet_HMR_0433 [cytosol] => (13Z,16Z)-docosadienoyl-CoA [cytosol] + AMP [cytosol] + PPi [cytosol] | several | - | ACSL3 | -
HMR_0433No3: (No3) | 0.0095785 prot_O14975 [extracellular] + pmet_HMR_0433 [cytosol] => (13Z,16Z)-docosadienoyl-CoA [cytosol] + AMP [cytosol] + PPi [cytosol] | several | - | SLC27A2 | -
HMR_0433No4: (No4) | 0.0095785 prot_P33121 [extracellular] + pmet_HMR_0433 [cytosol] => (13Z,16Z)-docosadienoyl-CoA [cytosol] + AMP [cytosol] + PPi [cytosol] | several | - | ACSL1 | -
HMR_0433No5: (No5) | 0.0095785 prot_Q9ULC5 [extracellular] + pmet_HMR_0433 [cytosol] => (13Z,16Z)-docosadienoyl-CoA [cytosol] + AMP [cytosol] + PPi [cytosol] | several | - | ACSL5 | -
arm_HMR_0437: (arm) | 10,13,16-docosatrienoyl-CoA + AMP + PPi => pmet_HMR_0437 | cytosol | - | ACSL4 or ACSL3 or SLC27A2 or ACSL1 or ACSL5 | -
HMR_0437No1: (No1) | 0.00023148 prot_O60488 [extracellular] + pmet_HMR_0437 [cytosol] => 10,13,16-docosatriynoic acid [cytosol] + ATP [cytosol] + CoA [cytosol] | several | - | ACSL4 | -
arm_HMR_0437_REV: (reversible) (arm) | 10,13,16-docosatriynoic acid + ATP + CoA => pmet_HMR_0437_REV | cytosol | - | ACSL4 or ACSL3 or SLC27A2 or ACSL1 or ACSL5 | -
HMR_0437_REVNo1: (reversible) (No1) | 0.0095785 prot_O60488 [extracellular] + pmet_HMR_0437_REV [cytosol] => 10,13,16-docosatrienoyl-CoA [cytosol] + AMP [cytosol] + PPi [cytosol] | several | - | ACSL4 | -
HMR_0437_REVNo2: (reversible) (No2) | 0.0095785 prot_O95573 [extracellular] + pmet_HMR_0437_REV [cytosol] => 10,13,16-docosatrienoyl-CoA [cytosol] + AMP [cytosol] + PPi [cytosol] | several | - | ACSL3 | -
HMR_0437_REVNo3: (reversible) (No3) | 0.0095785 prot_O14975 [extracellular] + pmet_HMR_0437_REV [cytosol] => 10,13,16-docosatrienoyl-CoA [cytosol] + AMP [cytosol] + PPi [cytosol] | several | - | SLC27A2 | -
HMR_0437_REVNo4: (reversible) (No4) | 0.0095785 prot_P33121 [extracellular] + pmet_HMR_0437_REV [cytosol] => 10,13,16-docosatrienoyl-CoA [cytosol] + AMP [cytosol] + PPi [cytosol] | several | - | ACSL1 | -
HMR_0437_REVNo5: (reversible) (No5) | 0.0095785 prot_Q9ULC5 [extracellular] + pmet_HMR_0437_REV [cytosol] => 10,13,16-docosatrienoyl-CoA [cytosol] + AMP [cytosol] + PPi [cytosol] | several | - | ACSL5 | -
HMR_0437No2: (No2) | 0.00023148 prot_O95573 [extracellular] + pmet_HMR_0437 [cytosol] => 10,13,16-docosatriynoic acid [cytosol] + ATP [cytosol] + CoA [cytosol] | several | - | ACSL3 | -
HMR_0437No3: (No3) | 0.00023148 prot_O14975 [extracellular] + pmet_HMR_0437 [cytosol] => 10,13,16-docosatriynoic acid [cytosol] + ATP [cytosol] + CoA [cytosol] | several | - | SLC27A2 | -
HMR_0437No4: (No4) | 0.00023148 prot_P33121 [extracellular] + pmet_HMR_0437 [cytosol] => 10,13,16-docosatriynoic acid [cytosol] + ATP [cytosol] + CoA [cytosol] | several | - | ACSL1 | -
HMR_0437No5: (No5) | 0.00023148 prot_Q9ULC5 [extracellular] + pmet_HMR_0437 [cytosol] => 10,13,16-docosatriynoic acid [cytosol] + ATP [cytosol] + CoA [cytosol] | several | - | ACSL5 | -